Polyketide sugar unit biosynthesis - Candidate division SR1 bacterium RAAC1_SR1_1
KEGG pathway srb00523
Organism: Candidate division SR1 bacterium RAAC1_SR1_1 (Prokaryotes > Bacteria > Bacteria incertae sedis > unclassified Absconditabacteria)
Genes are placed on KEGG's reference pathway by orthology. The organism may not use every step.
Only part of this genome's gene assignments is listed here.
Class: Metabolism > Metabolism of terpenoids and polyketides

Reactions
dTDP-4-oxo-6-deoxy-D-glucose <=> dTDP-4-dehydro-beta-L-rhamnose (R06514, EC 5.1.3.13). Catalysed by dTDP-4-dehydrorhamnose 3,5-epimerase: P148_SR1C001G0648.
